One subsystem of AGORA2 Escherichia coli 536, a genome-scale metabolic model of Escherichia coli 536, version 2.01: 30 reactions and 57 genes.

reaction | equation | compartment | EC | gene rule | PMID
2-dehydro-3-deoxy-D-pentonate aldolase | 2-Dehydro-3-deoxy-L-pentonate <=> glycolaldehyde + Pyruvate | cytosol | - | WP_001198717.1 or WP_001116476.1 | -
2-Dehydro-3-deoxy-D-fuconate glycolaldehyde | 2-Dehydro-3-deoxy-D-fuconate <=> (R)-lactaldehyde + Pyruvate | cytosol | - | WP_001198717.1 or WP_001116476.1 | -
lacaldehyde reductase (R-propane-1,2-diol forming) | H+ + (R)-lactaldehyde + NADH <=> (R)-propane-1,2-diol + NAD+ | cytosol | 1.1.1.77 | ECP_RS14215 or WP_001541711.1 | -
arabinose-5-phosphate isomerase | D-ribulose 5-phosphate(2-) <=> D-Arabinose 5-phosphate | cytosol | 5.3.1.13 | (ECP_RS16745 or ECP_RS14420 or ECP_RS15415) or ECP_RS14580 | -
ATP:D-arabinose 5-phosphotransferase | D-Arabinose + ATP <=> ADP + D-Arabinose 5-phosphate + H+ | cytosol | - | ECP_RS20570 or ECP_RS19780 | -
altronate hydrolase | D-Altronate => 2-Dehydro-3-deoxy-D-gluconate + H2O | cytosol | 4.2.1.7 | WP_001199369.1 or ECP_RS16230 | -
2-dehydro-3-deoxygluconokinase | 2-Dehydro-3-deoxy-D-gluconate + ATP => 2-Dehydro-3-deoxy-D-gluconate 6-phosphate + ADP + H+ | cytosol | 2.7.1.178, 2.7.1.45 | ECP_RS18480 | -
2-deoxy-D-gluconate 3-dehydrogenase | 2-Dehydro-3-deoxy-D-gluconate + NAD+ <=> 2,5-Diketo-3-deoxy-D-gluconate + H+ + NADH | cytosol | - | WP_000603518.1 or ECP_RS14575 | -
L-arabinose isomerase | L-arabinose <=> L-Ribulose | cytosol | 5.3.1.4 | (ECP_RS00325 or WP_000151734.1) or (ECP_RS10565 or ECP_RS07945 or WP_001170643.1 or ECP_RS10640) | -
2-deoxy-D-gluconate 3-dehydrogenase | 2-Deoxy-D-gluconate + NAD+ <=> 3-Dehydro-2-deoxy-D-gluconate + H+ + NADH | cytosol | - | WP_000603518.1 or ECP_RS14575 | -
D ribose aldose ketose isomerase | D-ribose <=> D-ribulose | cytosol | - | ECP_RS06655 | -
L-Galactono-1,4-lactone:oxygen 3-oxidoreductase | L-Galactono-1,4-lactone + O2 <=> L-ascorbate + Hydrogen peroxide + H+ | cytosol | - | WP_000853963.1 | -
D-Gluconate:NAD+ 5-oxidoreductase | D-gluconate + NAD+ <=> 5-Dehydro-D-gluconate + H+ + NADH | cytosol | - | WP_000998702.1 | -
D-Galactono-1,4-lactone hydroxyacylhydrolase | gamma-D-Galactonolactone + H2O <=> D-Galactonate + H+ | cytosol | - | WP_000635527.1 | -
ATP:D-galacturonate 1-phosphotransferase | ATP + D-Galacturonate <=> ADP + D-Galacturonate 1-phosphate | cytosol | - | WP_001295424.1 | -
glucuronate isomerase (D-glucuronate) | D-glucuronate <=> D-Fructuronate | cytosol | 5.3.1.12 | ECP_RS16235 or WP_000187442.1 | -
Mannonate oxidoreductase | D-Mannonate + NAD+ <=> D-Fructuronate + H+ + NADH | cytosol | 1.1.1.57 | (ECP_RS07785 or WP_000208180.1 or WP_000526714.1 or ECP_RS15815 or WP_001335297.1 or ECP_RS23630) or WP_011579204.1 | -
glucuronate isomerase (D-galacturonate) | D-Galacturonate <=> D-Tagaturonate | cytosol | 5.3.1.12 | WP_000187442.1 or ECP_RS16235 | -
tagaturonate reductase | D-Altronate + NAD+ <=> H+ + NADH + D-Tagaturonate | cytosol | 1.1.1.58 | WP_000854642.1 or ECP_RS07670 | -
3-keto-L-gulonate 6-phosphate decarboxylase | 3-keto-L-gulonate-6-phosphate + H+ => CO2 + L-Xylulose 5-phosphate | cytosol | 4.1.1.85 | ECP_RS22620 | -
L-ribulose-5-phosphate 3-epimerase | L-Ribulose 5-phosphate <=> L-Xylulose 5-phosphate | cytosol | 5.1.3.22, 5.-.-.- | 362663.9.3509_38.peg or 362663.9.4488_37.peg | -
D-mannonate hydrolyase | D-Mannonate => 2-Dehydro-3-deoxy-D-gluconate + H2O | cytosol | 4.2.1.8 | WP_000438582.1 or ECP_RS23625 | -
ATP:D-ribulose-5-phosphate 1-phosphotransferase | ATP + D-ribulose 5-phosphate(2-) <=> ADP + H+ + D-Ribulose 1,5-bisphosphate | cytosol | 2.7.1.19 | WP_001274680.1 or (ECP_RS23980 or ECP_RS21790) | -
L-ribulose-phosphate 4-epimerase | L-Ribulose 5-phosphate <=> D-xylulose 5-phosphate(2-) | cytosol | 5.1.3.4 | ECP_RS00320 or WP_000888698.1 or WP_000893155.1 | -
Rhamnulokinase | ATP + L-xylulose <=> ADP + H+ + L-Xylulose 1-phosphate | cytosol | 2.7.1.5 | ECP_RS20935 or WP_000144094.1 | -
UDP-glucose 4,6-hydro-lyase (UDP-4-dehydro-6-deoxy-D-glucose-forming) | UDPglucose <=> H2O + UDP-4-dehydro-6-deoxy-D-glucose | cytosol | - | WP_000438582.1 or ECP_RS23625 | -
UDPglucoseNAD+ oxidoreductase | H2O + 2 NAD+ + UDPglucose <=> 3 H+ + 2 NADH + UDP-D-glucuronate | cytosol | 1.1.1.22 | WP_000704861.1 or ECP_RS10550 | -
xylose isomerase | aldehydo-D-xylose <=> D-xylulose | cytosol | 5.3.1.5 | (WP_001149592.1 or ECP_RS18695) or (ECP_RS21640 or WP_000789981.1) | -
3-Dehydro-L-gulonate:NAD+ 2-oxidoreductase | 3-dehydro-L-gulonate + NADP+ <=> (4R,5S)-4,5,6-trihydroxy-2,3-dioxohexanoate + H+ + NADPH | cytosol | 1.1.1.130 | ECP_RS18750 or ECP_RS18750 | -
2,3 dioxo-L-gulonate reductase | (4R,5S)-4,5,6-trihydroxy-2,3-dioxohexanoate + H+ + NADH => 3-dehydro-L-gulonate + NAD+ | cytosol | 1.1.1.- | ECP_RS18750 or ECP_RS18750 | -

Subsystem: Pentose and glucuronate interconversions